Organism: Bos taurus
Category: Metabolic
Propagated by homology from PW043892

Summary
A triglyceride (TG, triacylglycerol, TAG, or triacylglyceride) is an ester derived from glycerol and three fatty acids. Triglycerides are the main constituents of body fat in humans and other animals, as well as vegetable fat. They are also present in the blood to enable the bidirectional transference of adipose fat and blood glucose from the liver, and are a major component of human skin oils. (Wikipedia) De novo biosynthesis of triglycerides is also known as the phosphatidic acid pathway, and it is mainly associated with the liver and adipose tissue. All membrane-localized enzymes are coloured dark green in the image. First, dihydroxyacetone phosphate (or glycerone phosphate) from glycolysis is used by the cytosolic enzyme glycerol-3-phosphate dehydrogenase [NAD(+)] to synthesize sn-glycerol 3-phosphate. Second, the mitochondrial outer membrane enzyme glycerol-3-phosphate acyltransferase esterifies an acyl-group to the sn-1 position of sn-glycerol 3-phosphate to form 1-acyl-sn-glycerol 3-phosphate (lysophosphatidic acid or LPA). The next three steps are localized to the endoplasmic reticulum membrane. The enzyme 1-acyl-sn-glycerol-3-phosphate acyltransferase converts LPA into phosphatidic acid (1,2-diacyl-sn-glycerol 3-phosphate) by esterifying an acyl-group to the sn-2 position of the glycerol backbone. Next, magnesium-dependent phosphatidate phosphatase catalyzes the conversion of phosphatidic acid into diacylglycerol. Last, the enzyme diacylglycerol O-acyltransferase synthesizes triacylglycerol from diacylglycerol and a fatty acyl-CoA.

Reactions among these elements
1. Dihydroxyacetone phosphate + NADH => Glycerol 3-phosphate + NAD; catalyst: Glycerol-3-phosphate dehydrogenase [NAD(+)], cytoplasmic (GPD1)
2. Isotetracosanoyl-CoA + Glycerol 3-phosphate => Coenzyme A + LysoPA(i-24:0/0:0); catalyst: Glycerol-3-phosphate acyltransferase (GNPAT)
3. LysoPA(i-24:0/0:0) + Isododecanoyl-CoA => Coenzyme A + PA(i-24:0/i-12:0); catalyst: 1-Acyl-sn-glycerol-3-phosphate acyltransferase (AGPAT1)
4. PA(i-24:0/i-12:0) + Water => DG(i-24:0/i-12:0/0:0) + Phosphate; catalyst: Phosphatidate phosphatase
5. DG(i-24:0/i-12:0/0:0) + Anteisoheneicosanoyl-CoA => TG(i-24:0/i-12:0/a-21:0) + Coenzyme A; catalyst: Diacylglycerol O-acyltransferase

Proteins
Glycerol-3-phosphate dehydrogenase [NAD(+)], cytoplasmic (GPD1, Q5EA88)

Metabolites
Anteisoheneicosanoyl-CoA; Coenzyme A; DG(i-24:0/i-12:0/0:0); Dihydroxyacetone phosphate; Glycerol 3-phosphate; Hydrogen Ion; Isododecanoyl-CoA; Isotetracosanoyl-CoA; LysoPA(i-24:0/0:0); NAD; NADH; PA(i-24:0/i-12:0); Phosphate; TG(i-24:0/i-12:0/a-21:0); Water

Pathway: De Novo Triacylglycerol Biosynthesis TG(i-24:0/i-12:0/a-21:0) (PW167802)